Valine, leucine and isoleucine degradation in an organism or community that the file does not name
Subsystem of lane122s000605_bin.1.o (franciscozorrilla/soil_auxo), a genome-scale metabolic model of an organism or community that the file does not name. It holds 9 reactions and 7 genes.
The model file names no subsystems; reactions are grouped by the subsystem or pathway that their identifiers have in BiGG, VMH, KEGG or MetaCyc, so a group may be only a fragment of its pathway.

1. 2 Methylprop 2 enoyl CoA  2 Methylbut 2 enoyl CoA, EC 4.2.1.17
   Trans-2-Methylbut-2-enoyl-CoA + H2O -> (S)-3-Hydroxy-2-methylbutyryl-CoA  (cytosol)
   Genes: k141_4276_flag_1_multi_4_4553_len_1986_3

2. 3 hydroxyacyl CoA dehydrogenase  2 Methylacetoacetyl CoA, EC 1.1.1.178, 1.1.1.35
   (S)-3-Hydroxy-2-methylbutyryl-CoA + NAD+ <-> 2-Methyl-3-acetoacetyl-CoA + H+ + NADH  (cytosol)

3. 2-Methylacetyl-CoA thiolase, EC 2.3.1.16, 2.3.1.9
   2-Methyl-3-acetoacetyl-CoA + CoA -> Acetyl-CoA + Propanoyl-CoA  (cytosol)

4. Methylcrotonoyl-CoA carboxylase, EC 6.4.1.4
   3-Methylbut-2-enoyl-CoA + ATP + Bicarbonate -> 3-Methylglutaconyl-CoA + ADP + H+ + Phosphate  (cytosol)
   Genes: k141_180595_flag_1_multi_7_0000_len_18461_3 and k141_385739_flag_1_multi_4_0000_len_2608_2

5. Methylglutaconyl-CoA hydratase, EC 4.2.1.18
   3-Methylglutaconyl-CoA + H2O <-> Hydroxymethylglutaryl CoA  (cytosol)
   Genes: k141_273588_flag_0_multi_6_9877_len_11880_9

6. 2-oxoisovalerate dehydrogenase (acylating; 4-methyl-2-oxopentaoate), EC 1.2.1.25
   4-Methyl-2-oxopentanoate + CoA + NAD+ <-> CO2 + Isovaleryl-CoA + NADH  (cytosol)
   Genes: k141_239572_flag_1_multi_7_0000_len_3015_3 or (k141_161271_flag_1_multi_6_9064_len_8861_13 and k141_239572_flag_1_multi_7_0000_len_3015_2 and k141_239572_flag_1_multi_7_0000_len_3015_3)

7. 2-oxoisovalerate dehydrogenase (acylating; 3-methyl-2-oxobutanoate), EC 1.2.1.25
   3-Methyl-2-oxobutanoate + CoA + NAD+ -> CO2 + Isobutyryl-CoA + NADH  (cytosol)
   Genes: k141_239572_flag_1_multi_7_0000_len_3015_3 or (k141_161271_flag_1_multi_6_9064_len_8861_13 and k141_239572_flag_1_multi_7_0000_len_3015_2 and k141_239572_flag_1_multi_7_0000_len_3015_3)

8. R02661
   FAD + Isobutyryl-CoA <-> 2-Methylprop-2-enoyl-CoA + FADH2  (cytosol)

9. 2-oxoisovalerate dehydrogenase (acylating; 3-methyl-2-oxopentanoate), EC 1.2.1.25
   (S)-3-Methyl-2-oxopentanoate + CoA + NAD+ -> 2-Methylbutanoyl-CoA + CO2 + NADH  (cytosol)
   Genes: k141_239572_flag_1_multi_7_0000_len_3015_3 or (k141_161271_flag_1_multi_6_9064_len_8861_13 and k141_239572_flag_1_multi_7_0000_len_3015_2 and k141_239572_flag_1_multi_7_0000_len_3015_3)

Genes: k141_4276_flag_1_multi_4_4553_len_1986_3, k141_180595_flag_1_multi_7_0000_len_18461_3, k141_385739_flag_1_multi_4_0000_len_2608_2, k141_273588_flag_0_multi_6_9877_len_11880_9, k141_239572_flag_1_multi_7_0000_len_3015_3, k141_161271_flag_1_multi_6_9064_len_8861_13, k141_239572_flag_1_multi_7_0000_len_3015_2